Transport in Limosilactobacillus reuteri
Subsystem of Lactobacillus reuteri strain 117r (Tjmoutinho/Lactobacillus), a genome-scale metabolic model of Limosilactobacillus reuteri. It holds 89 reactions and 57 genes.
The model file names no subsystems; reactions are grouped by the subsystem or pathway that their identifiers have in BiGG, VMH, KEGG or MetaCyc, so a group may be only a fragment of its pathway.

- Urea [extracellular] <=> Urea [cytosol]. Urea transport via facilitate diffusion, encoded by 1598_._324_._peg_._106.
- 2 H+ [cytosol] + H2 [cytosol] + Ubiquinone-8 [cytosol] => 2 H+ [extracellular] + Ubiquinol-8 [cytosol]. hydrogenase (ubiquinone-8: 2 protons) (EC 1.18.99.1), encoded by 1598_._324_._peg_._770.
- H2O [cytosol] + ATP [cytosol] + L-methionine R-oxide [extracellular] => ADP [cytosol] + Phosphate [cytosol] + H+ [cytosol] + L-methionine R-oxide [cytosol]. L-methionine R-oxide transport via ABC system, encoded by (1598_._324_._peg_._1081 or 1598_._324_._peg_._1307 or 1598_._324_._peg_._90) and 1598_._324_._peg_._1079.
- H2O [cytosol] + ATP [cytosol] + Pb [cytosol] => ADP [cytosol] + Phosphate [cytosol] + H+ [cytosol] + Pb [extracellular]. Lead (Pb+2) ABC transporter, encoded by 1598_._324_._peg_._1066 or 1598_._324_._peg_._700.
- Glycine [extracellular] + H+ [extracellular] <=> Glycine [cytosol] + H+ [cytosol]. glycine transport in/out via proton symport (EC 2.A.3.1.-), encoded by 1598_._324_._peg_._1275 or 1598_._324_._peg_._795.
- Phosphoenolpyruvate [cytosol] + Salicin [extracellular] <=> Pyruvate [cytosol] + Salicin-6P [cytosol]. salicin transport via PEP:Pyr PTS, encoded by 1598_._324_._peg_._1529 or 1598_._324_._peg_._723.
- Phosphoenolpyruvate [cytosol] + GLUM [extracellular] <=> Pyruvate [cytosol] + D-Glucosamine phosphate [cytosol]. D-glucosamine transport via PEP:Pyr PTS, encoded by 1598_._324_._peg_._1529 or 1598_._324_._peg_._723.
- Phosphoenolpyruvate [cytosol] + D-Fructose [extracellular] <=> Pyruvate [cytosol] + D-fructose-1-phosphate [cytosol]. D-fructose transport via PEP:Pyr PTS, encoded by 1598_._324_._peg_._1529 or 1598_._324_._peg_._723.
- Phosphoenolpyruvate [cytosol] + D-Mannitol [extracellular] <=> Pyruvate [cytosol] + D-mannitol-1-phosphate [cytosol]. mannitol transport via PEP:Pyr PTS, encoded by 1598_._324_._peg_._1529 or 1598_._324_._peg_._723.
- Phosphoenolpyruvate [cytosol] + Maltose [extracellular] <=> Pyruvate [cytosol] + maltose-6-phosphate [cytosol]. maltose transport via PEP:Pyr PTS, encoded by 1598_._324_._peg_._1529 or 1598_._324_._peg_._723.
- Phosphoenolpyruvate [cytosol] + Sucrose [extracellular] <=> Pyruvate [cytosol] + 6-Phosphosucrose [cytosol]. sucrose transport via PEP:Pyr PTS, encoded by 1598_._324_._peg_._1529 or 1598_._324_._peg_._723.
- Phosphoenolpyruvate [cytosol] + Dulcose [extracellular] <=> Pyruvate [cytosol] + Galactitol 1-phosphate [cytosol]. Galactitol transport via PEP:Pyr PTS, encoded by (1598_._324_._peg_._1529 or 1598_._324_._peg_._723) and 1598_._324_._peg_._968.
- Phosphoenolpyruvate [cytosol] + N-Acetyl-D-glucosamine [extracellular] <=> Pyruvate [cytosol] + N-Acetyl-D-glucosamine 6-phosphate [cytosol]. N-Acetyl-D-glucosamine transport via PEP:Pyr PTS, encoded by 1598_._324_._peg_._1529 or 1598_._324_._peg_._723.
- Phosphoenolpyruvate [cytosol] + Ursin [extracellular] <=> Pyruvate [cytosol] + Arbutin-6P [cytosol]. arbutin transport via PEP:Pyr PTS, encoded by 1598_._324_._peg_._1529 or 1598_._324_._peg_._723.
- Phosphoenolpyruvate [cytosol] + Sorbitol [extracellular] <=> Pyruvate [cytosol] + Sorbitol 6-phosphate [cytosol]. D-sorbitol transport via PEP:Pyr PTS, encoded by 1598_._324_._peg_._1529 or 1598_._324_._peg_._723.
- Phosphoenolpyruvate [cytosol] + D-Mannose [extracellular] <=> Pyruvate [cytosol] + D-mannose-6-phosphate [cytosol]. D-mannose transport via PEP:Pyr PTS, encoded by 1598_._324_._peg_._1529 or 1598_._324_._peg_._723.
- D-Glucose [extracellular] + Phosphoenolpyruvate [cytosol] <=> Pyruvate [cytosol] + D-glucose-6-phosphate [cytosol]. D-glucose transport via PEP:Pyr PTS, encoded by 1598_._324_._peg_._1529 or 1598_._324_._peg_._723.
- Phosphoenolpyruvate [cytosol] + TRHL [extracellular] <=> Pyruvate [cytosol] + Trehalose 6-phosphate [cytosol]. trehalose transport via PEP:Pyr PTS, encoded by 1598_._324_._peg_._1529 or 1598_._324_._peg_._723.
- Phosphoenolpyruvate [cytosol] + CELB [extracellular] <=> Pyruvate [cytosol] + cellobiose 6-phoshate [cytosol]. cellobiose transport via PEP:Pyr PTS, encoded by 1598_._324_._peg_._1991.
- H2O [cytosol] + ATP [cytosol] + Cd2+ [cytosol] => ADP [cytosol] + Phosphate [cytosol] + H+ [cytosol] + Cd2+ [extracellular]. Cadmium-translocating P-type ATPase (EC 3.6.3.3, 3.6.3.46, 3.A.3.-.-), encoded by 1598_._324_._peg_._1066 or 1598_._324_._peg_._700.
- H2O [cytosol] => H2O [extracellular]. H2Ot5, no gene assigned.
- L-Glutamate [extracellular] + Na+ [extracellular] <=> L-Glutamate [cytosol] + Na+ [cytosol]. Na+/glutamate symport, encoded by 1598_._324_._peg_._2116.
- H+ [extracellular] + Glycerol-3-phosphate [extracellular] <=> H+ [cytosol] + Glycerol-3-phosphate [cytosol]. glycerol-3-phosphate transport in via proton symport, encoded by 1598_._324_._peg_._643.
- H+ [extracellular] + L-Arabinose [extracellular] <=> H+ [cytosol] + L-Arabinose [cytosol]. L-arabinose transport via proton symport, encoded by 1598_._324_._peg_._744.
- H+ [extracellular] + GLCN [extracellular] <=> H+ [cytosol] + GLCN [cytosol]. D-gluconate transport via proton symport, reversible, encoded by 1598_._324_._peg_._1858.
- NH3 [extracellular] <=> NH3 [cytosol]. Ammonia transport via diffusion, encoded by 1598_._324_._peg_._105.
- L-Arginine [extracellular] + Ornithine [cytosol] <=> L-Arginine [cytosol] + Ornithine [extracellular]. arginine/ornithine antiporter, encoded by 1598_._324_._peg_._1346 or 1598_._324_._peg_._2179 or 1598_._324_._peg_._448 or 1598_._324_._peg_._712.
- H2O [cytosol] + ATP [cytosol] + Fe2+ [extracellular] => ADP [cytosol] + Phosphate [cytosol] + H+ [cytosol] + Fe2+ [cytosol]. iron (II) transport via ABC system, encoded by 1598_._324_._peg_._1737.
- Nicotinamide ribonucleotide [extracellular] <=> Nicotinamide ribonucleotide [cytosol]. NMN permease, encoded by 1598_._324_._peg_._318.
- H2O [cytosol] + ATP [cytosol] + Phosphate [extracellular] <=> ADP [cytosol] + 2 Phosphate [cytosol] + H+ [cytosol]. phosphate-transporting ATPase (EC 3.6.3.27, 3.A.1.7.-, 7.3.2.1), encoded by 1598_._324_._peg_._120 and 1598_._324_._peg_._121 and 1598_._324_._peg_._122 and 1598_._324_._peg_._123.
- H2O [cytosol] + ATP [cytosol] + L-Methionine [extracellular] => ADP [cytosol] + Phosphate [cytosol] + L-Methionine [cytosol] + H+ [cytosol]. nonpolar-amino-acid-transporting ATPase (EC 3.6.3.22), encoded by (1598_._324_._peg_._1081 or 1598_._324_._peg_._1307 or 1598_._324_._peg_._90) and 1598_._324_._peg_._1079.
- 0.5 O2 [cytosol] + 2.5 H+ [cytosol] + Ubiquinol-8 [cytosol] => H2O [cytosol] + 2.5 H+ [extracellular] + Ubiquinone-8 [cytosol]. cytochrome oxidase bo3 (ubiquinol-8: 2.5 protons), encoded by 1598_._324_._peg_._770 and 1598_._324_._peg_._771.
- H2O [cytosol] + ATP [cytosol] + Zn2+ [extracellular] => ADP [cytosol] + Phosphate [cytosol] + Zn2+ [cytosol] + H+ [cytosol]. zinc transport via ABC system (EC 3.A.1.15.-, 7.2.2.s), encoded by 1598_._324_._peg_._2006.
- NADH [cytosol] + 3.8 H+ [cytosol] + 2-Demethylmenaquinone 8 [cytosol] <=> NAD [cytosol] + 2.8 H+ [extracellular] + 2-Demethylmenaquinol 8 [cytosol]. NADH dehydrogenase (demethylmenaquinone-8 & 2.8 protons) (EC 1.6.5.3), encoded by 1598_._324_._peg_._536.
- H+ [extracellular] + D-Serine [extracellular] <=> H+ [cytosol] + D-Serine [cytosol]. D-serine transport via proton symport (EC 2.A.3.1.-), encoded by 1598_._324_._peg_._1275 or 1598_._324_._peg_._795.
- L-Serine [extracellular] + H+ [extracellular] <=> L-Serine [cytosol] + H+ [cytosol]. SERt2 (EC 2.A.42.-.-), encoded by 1598_._324_._peg_._1275 or 1598_._324_._peg_._795.
- H+ [extracellular] + Xylose [extracellular] <=> H+ [cytosol] + Xylose [cytosol]. D-xylose transport in via proton symport, encoded by 1598_._324_._peg_._744 or 1598_._324_._peg_._687 or 1598_._324_._peg_._685.
- H2O [cytosol] + ATP [cytosol] + D-Methionine [extracellular] => ADP [cytosol] + Phosphate [cytosol] + H+ [cytosol] + D-Methionine [cytosol]. D-methionine transport via ABC system (EC 7.4.2.j), encoded by (1598_._324_._peg_._1081 or 1598_._324_._peg_._1307 or 1598_._324_._peg_._90) and 1598_._324_._peg_._1079.
- H+ [extracellular] + XAN [extracellular] <=> H+ [cytosol] + XAN [cytosol]. Xanthine ion-coupled transport (EC 2.A.40.-.-), encoded by 1598_._324_._peg_._2177.
- NADH [cytosol] + 4.5 H+ [cytosol] + Ubiquinone-8 [cytosol] <=> NAD [cytosol] + 3.5 H+ [extracellular] + Ubiquinol-8 [cytosol]. NADH dehydrogenase (ubiquinone-8 & 3.5 protons) (EC 1.6.5.3), encoded by 1598_._324_._peg_._536.
- H+ [extracellular] + Riboflavin [extracellular] <=> H+ [cytosol] + Riboflavin [cytosol]. riboflavin transport in via proton symport, encoded by 1598_._324_._peg_._1895.
- H+ [extracellular] + D-Alanine [extracellular] <=> H+ [cytosol] + D-Alanine [cytosol]. D-alanine transport via proton symport (EC 2.A.3.1.-), encoded by (1598_._324_._peg_._1275 or 1598_._324_._peg_._795) or (1598_._324_._peg_._1275 or 1598_._324_._peg_._795).
- H+ [extracellular] + Galactose [extracellular] <=> H+ [cytosol] + Galactose [cytosol]. D-galactose transport in via proton symport, encoded by 1598_._324_._peg_._744 or 1598_._324_._peg_._665.
- L-Malate [extracellular] + Na+ [extracellular] <=> L-Malate [cytosol] + Na+ [cytosol]. Na+/malate symporter, encoded by 1598_._324_._peg_._2221.
- H+ [extracellular] + L-Malate [extracellular] <=> H+ [cytosol] + L-Malate [cytosol]. Maltose permease MAL31 (EC 2.A.56.-.-), encoded by 1598_._324_._peg_._2221.
- L-Lysine [extracellular] + H+ [extracellular] <=> L-Lysine [cytosol] + H+ [cytosol]. L-lysine reversible transport via proton symport, encoded by 1598_._324_._peg_._2250.
- H2O [cytosol] + ATP [cytosol] + fe3 [extracellular] => ADP [cytosol] + Phosphate [cytosol] + H+ [cytosol] + fe3 [cytosol]. ATP phosphohydrolase (ferric-ion-transporting) (EC 3.6.3.30, 7.2.2.e), no gene assigned.
- H+ [cytosol] + Na+ [extracellular] <=> H+ [extracellular] + Na+ [cytosol]. Proton sodium antiport, encoded by 1598_._324_._peg_._2024 or 1598_._324_._peg_._960 or (1598_._324_._peg_._1052 and 1598_._324_._peg_._960).
- Mn2+ [extracellular] + H+ [extracellular] => Mn2+ [cytosol] + H+ [cytosol]. manganese transport in via proton symport (EC 2.A.55.-.-), encoded by 1598_._324_._peg_._1356 or 1598_._324_._peg_._216.
- Co2+ [cytosol] <=> Co2+ [extracellular]. cobalt transport in/out via permease (no H+), encoded by 1598_._324_._peg_._2175.
- 2 H+ [cytosol] + Nitrate [cytosol] + Ubiquinol-8 [cytosol] => H2O [cytosol] + 2 H+ [extracellular] + Nitrite [cytosol] + Ubiquinone-8 [cytosol]. Nitrate reductase (Ubiquinol-8) (EC 1.7.99.4), encoded by 1598_._324_._peg_._1374 and 1598_._324_._peg_._1375 and 1598_._324_._peg_._1376 and 1598_._324_._peg_._1377.
- 2 H+ [cytosol] + Nitrate [cytosol] + Menaquinol 8 [cytosol] <=> H2O [cytosol] + 2 H+ [extracellular] + Nitrite [cytosol] + Menaquinone 8 [cytosol]. Nitrate reductase (Menaquinol-8), encoded by 1598_._324_._peg_._1374 and 1598_._324_._peg_._1375 and 1598_._324_._peg_._1376 and 1598_._324_._peg_._1377.
- NADH [cytosol] + 3 H+ [cytosol] + Menaquinone 8 [cytosol] => NAD [cytosol] + 2 H+ [extracellular] + Menaquinol 8 [cytosol]. NADH dehydrogenase (menaquinone-8 & 2 protons) (EC 1.6.5.3), encoded by 1598_._324_._peg_._536.
- 0.5 O2 [cytosol] + 2 H+ [cytosol] + Menaquinol 8 [cytosol] => H2O [cytosol] + 2 H+ [extracellular] + Menaquinone 8 [cytosol]. cytochrome oxidase bd (menaquinol-8: 2 protons), encoded by 1598_._324_._peg_._770 or 1598_._324_._peg_._771.
- H2O [cytosol] + ATP [cytosol] + L-Methionine S-oxide [extracellular] => ADP [cytosol] + Phosphate [cytosol] + H+ [cytosol] + L-Methionine S-oxide [cytosol]. L-methionine S-oxide transport via ABC system, encoded by (1598_._324_._peg_._1081 or 1598_._324_._peg_._1307 or 1598_._324_._peg_._90) and 1598_._324_._peg_._1079.
- Cl- [cytosol] <=> Cl- [extracellular]. chlorideion transport out via diffusion, encoded by 1598_._324_._peg_._546.
- 2-Oxoglutarate [extracellular] + H+ [extracellular] <=> 2-Oxoglutarate [cytosol] + H+ [cytosol]. Transport of a-ketoglutarate, extracellular (EC 2.A.1.6.-), encoded by 1598_._324_._peg_._2221.
- H2O [cytosol] + ATP [cytosol] + Hg2+ [cytosol] => ADP [cytosol] + Phosphate [cytosol] + H+ [cytosol] + Hg2+ [extracellular]. Mercury (Hg+2) ABC transporter, encoded by 1598_._324_._peg_._1066 or 1598_._324_._peg_._700.
- H+ [extracellular] + HYXN [extracellular] <=> H+ [cytosol] + HYXN [cytosol]. Hypoxanthine ion-coupled transport, encoded by 1598_._324_._peg_._761.
- H2O [cytosol] + ATP [cytosol] + BIOT [extracellular] => ADP [cytosol] + Phosphate [cytosol] + H+ [cytosol] + BIOT [cytosol]. Biotin ABC transporter, encoded by 1598_._324_._peg_._1107.
- O2 [extracellular] <=> O2 [cytosol]. O2 transport via diffusion, no gene assigned.
- H+ [extracellular] + Uracil [extracellular] <=> H+ [cytosol] + Uracil [cytosol]. Uracil permease (EC 2.A.40.-.-), encoded by 1598_._324_._peg_._726.
- H2O [cytosol] + ATP [cytosol] + L-Glutamine [extracellular] => ADP [cytosol] + Phosphate [cytosol] + L-Glutamine [cytosol] + H+ [cytosol]. ATP phosphohydrolase (polar-amino-acid-importing) (EC 3.6.3.21, 7.4.2.1), encoded by 1598_._324_._peg_._2239.
- K+ [extracellular] <=> K+ [cytosol]. Potassium uptake (EC 1.A.1.-.-), encoded by 1598_._324_._peg_._411.
- H2O [cytosol] + ATP [cytosol] + Thiamin [extracellular] => ADP [cytosol] + Phosphate [cytosol] + H+ [cytosol] + Thiamin [cytosol]. thiamine transport via ABC system (EC 7.6.2.p), encoded by 1598_._324_._peg_._957 and 1598_._324_._peg_._958.
- CO2 [extracellular] <=> CO2 [cytosol]. CO2 transporter via diffusion, no gene assigned.
- H+ [extracellular] + ocdca [extracellular] => H+ [cytosol] + ocdca [cytosol]. Octadecanoate transport via proton symport, no gene assigned.
- 2 H+ [extracellular] + Dephospho-CoA [extracellular] => 2 H+ [cytosol] + Dephospho-CoA [cytosol]. Dephospho-CoA transporter, no gene assigned.
- L-Tryptophan [extracellular] + H+ [extracellular] => L-Tryptophan [cytosol] + H+ [cytosol]. L-tryptophan transport in via proton symport (EC 2.A.3.1.-), no gene assigned.
- Ca2+ [extracellular] + H+ [cytosol] => Ca2+ [cytosol] + H+ [extracellular]. calcium transport in/out via proton antiporter (EC 2.A.19.-.-), no gene assigned.
- H2O [cytosol] + ATP [cytosol] + L-Isoleucine [extracellular] => ADP [cytosol] + Phosphate [cytosol] + H+ [cytosol] + L-Isoleucine [cytosol]. nonpolar-amino-acid-transporting ATPase (EC 3.6.3.22), no gene assigned.
- Sulfate [extracellular] + H+ [extracellular] => Sulfate [cytosol] + H+ [cytosol]. sulfate transport in via proton symport (EC 2.A.53.-.-), no gene assigned.
- H2O [cytosol] + ATP [cytosol] + Ala-Leu [extracellular] => ADP [cytosol] + Phosphate [cytosol] + H+ [cytosol] + Ala-Leu [cytosol]. oligopeptide-transporting ATPase (EC 3.6.3.23, 3.A.1.5.-), no gene assigned.
- H+ [extracellular] + Guanosine [extracellular] => H+ [cytosol] + Guanosine [cytosol]. Guanosine ion-coupled transport, no gene assigned.
- L-Phenylalanine [extracellular] + H+ [extracellular] => L-Phenylalanine [cytosol] + H+ [cytosol]. PHEt6 (EC 2.A.3.1.-), no gene assigned.
- H2O [cytosol] + ATP [cytosol] + Heme [extracellular] => ADP [cytosol] + Phosphate [cytosol] + Heme [cytosol] + H+ [cytosol]. Heme transport via ABC system, no gene assigned.
- H2O [cytosol] + ATP [cytosol] + Spermidine [extracellular] => ADP [cytosol] + Phosphate [cytosol] + H+ [cytosol] + Spermidine [cytosol]. spermidine transport via ABC system (EC 3.6.3.31), no gene assigned.
- H2O [cytosol] + ATP [cytosol] + L-Leucine [extracellular] => ADP [cytosol] + Phosphate [cytosol] + H+ [cytosol] + L-Leucine [cytosol]. nonpolar-amino-acid-transporting ATPase (EC 3.6.3.22), no gene assigned.
- H+ [extracellular] + L-Tyrosine [extracellular] => H+ [cytosol] + L-Tyrosine [cytosol]. TYRt6 (EC 2.A.3.1.-), no gene assigned.
- H2O [cytosol] + ATP [cytosol] + L-Histidine [extracellular] => ADP [cytosol] + Phosphate [cytosol] + H+ [cytosol] + L-Histidine [cytosol]. ATP phosphohydrolase (polar-amino-acid-importing) (EC 3.6.3.21), no gene assigned.
- H2O [cytosol] + ATP [cytosol] + L-Valine [extracellular] => ADP [cytosol] + Phosphate [cytosol] + H+ [cytosol] + L-Valine [cytosol]. nonpolar-amino-acid-transporting ATPase (EC 3.6.3.22), no gene assigned.
- H+ [extracellular] + Folate [extracellular] => H+ [cytosol] + Folate [cytosol]. folate transport via proton simport, no gene assigned.
- H+ [extracellular] + 4-Hydroxybenzoate [extracellular] => H+ [cytosol] + 4-Hydroxybenzoate [cytosol]. 4-Hydroxybenzoate transport via proton symport, no gene assigned.
- Menaquinone 7 [extracellular] => Menaquinone 7 [cytosol]. Menaquinone transport, no gene assigned.
- S-Ribosylhomocysteine [extracellular] => S-Ribosylhomocysteine [cytosol]. S-Adenosyl-L-homocysteine transporter, no gene assigned.
- H2O [cytosol] + ATP [cytosol] + Cu2+ [extracellular] => ADP [cytosol] + Phosphate [cytosol] + Cu2+ [cytosol] + H+ [cytosol]. Copper transport via ABC system, encoded by 1598_._324_._peg_._1066 or 1598_._324_._peg_._700.
- H2O [cytosol] + ATP [cytosol] + Cu2+ [cytosol] => ADP [cytosol] + Phosphate [cytosol] + Cu2+ [extracellular] + H+ [cytosol]. Copper-transporting ATPase (EC 3.6.3.-, 3.6.3.4, 3.A.3.-.-), encoded by 1598_._324_._peg_._1066 or 1598_._324_._peg_._700.
- H2O [cytosol] + ATP [cytosol] + Mg [extracellular] => ADP [cytosol] + Phosphate [cytosol] + H+ [cytosol] + Mg [cytosol]. Mg2+-importing ATPase (EC 3.6.3.2, 7.2.2.m), no gene assigned.
- Mg [cytosol] <=> Mg [extracellular]. magnesium transport in/out via permease (no H+) (EC 1.A.35.-.-), encoded by 1598_._324_._peg_._2175.

Genes: 1598_._324_._peg_._106, 1598_._324_._peg_._770, 1598_._324_._peg_._1081, 1598_._324_._peg_._1307, 1598_._324_._peg_._90, 1598_._324_._peg_._1079, 1598_._324_._peg_._1066, 1598_._324_._peg_._700, 1598_._324_._peg_._1275, 1598_._324_._peg_._795, 1598_._324_._peg_._1529, 1598_._324_._peg_._723, 1598_._324_._peg_._2116, 1598_._324_._peg_._643, 1598_._324_._peg_._744, 1598_._324_._peg_._1858, 1598_._324_._peg_._105, 1598_._324_._peg_._1346, 1598_._324_._peg_._2179, 1598_._324_._peg_._448, 1598_._324_._peg_._712, 1598_._324_._peg_._1737, 1598_._324_._peg_._318, 1598_._324_._peg_._120, 1598_._324_._peg_._121, 1598_._324_._peg_._122, 1598_._324_._peg_._123, 1598_._324_._peg_._771, 1598_._324_._peg_._2006, 1598_._324_._peg_._536, 1598_._324_._peg_._968, 1598_._324_._peg_._687, 1598_._324_._peg_._685, 1598_._324_._peg_._2177, 1598_._324_._peg_._1895, 1598_._324_._peg_._665, 1598_._324_._peg_._2221, 1598_._324_._peg_._2250, 1598_._324_._peg_._2024, 1598_._324_._peg_._960, 1598_._324_._peg_._1052, 1598_._324_._peg_._1374, 1598_._324_._peg_._1375, 1598_._324_._peg_._1376, 1598_._324_._peg_._1377, 1598_._324_._peg_._1356, 1598_._324_._peg_._216, 1598_._324_._peg_._2175, 1598_._324_._peg_._546, 1598_._324_._peg_._761, 1598_._324_._peg_._1107, 1598_._324_._peg_._726, 1598_._324_._peg_._2239, 1598_._324_._peg_._411, 1598_._324_._peg_._957, 1598_._324_._peg_._958, 1598_._324_._peg_._1991